Pathway: Metabolic pathways - Paenibacillus cellulosilyticus (part 2 of 8)
KEGG pathway pcel01100
Organism: Paenibacillus cellulosilyticus (Prokaryotes > Bacteria > Bacilli > Paenibacillus)
Derived from the reference map by orthology, which does not show that the pathway is active here.

## Histidine biosynthesis, PRPP => histidine (module M00026, complete in this genome)
5) N-(5'-Phospho-D-1'-ribulosylformimino)-5-amino-1-(5''-phospho-D-ribosyl)-4-imidazolecarboxamide <=> D-erythro-1-(Imidazol-4-yl)glycerol 3-phosphate. N-(5'-Phospho-D-1'-ribulosylformimino)-5-amino-1-(5''-phospho-D-ribosyl)-4-imidazolecarboxamide + L-Glutamine <=> D-erythro-1-(Imidazol-4-yl)glycerol 3-phosphate + 1-(5'-Phosphoribosyl)-5-amino-4-imidazolecarboxamide + L-Glutamate (R04558, EC 4.3.2.10). Catalysed by imidazole glycerol-phosphate synthase subunit HisF: hisF (HUB94_03650); imidazole glycerol-phosphate synthase subunit HisH: hisH (HUB94_03645).
6) D-erythro-1-(Imidazol-4-yl)glycerol 3-phosphate <=> 3-(Imidazol-4-yl)-2-oxopropyl phosphate. D-erythro-1-(Imidazol-4-yl)glycerol 3-phosphate <=> 3-(Imidazol-4-yl)-2-oxopropyl phosphate + H2O (R03457, EC 4.2.1.19). Catalysed by imidazoleglycerol-phosphate dehydratase: hisB (HUB94_03640), hisB (HUB94_22110).
7) 3-(Imidazol-4-yl)-2-oxopropyl phosphate <=> L-Histidinol phosphate. L-Histidinol phosphate + 2-Oxoglutarate <=> 3-(Imidazol-4-yl)-2-oxopropyl phosphate + L-Glutamate (R03243, EC 2.6.1.9). Catalysed by histidinol-phosphate aminotransferase: HUB94_14095, hisC (HUB94_14525).
8) L-Histidinol phosphate <=> L-Histidinol. L-Histidinol phosphate + H2O <=> L-Histidinol + Orthophosphate (R03013, EC 3.1.3.15). Catalysed by histidinol-phosphatase (PHP family): hisJ (HUB94_03660), HUB94_21265.
9) L-Histidinol <=> L-Histidinal. L-Histidinol + NAD+ <=> L-Histidinal + NADH + H+ (R03012, EC 1.1.1.23). Catalysed by histidinol dehydrogenase: hisD (HUB94_03635).
10) L-Histidinal <=> L-Histidine. L-Histidinal + H2O + NAD+ <=> L-Histidine + NADH + H+ (R01163, EC 1.1.1.23). Catalysed by histidinol dehydrogenase: hisD.

## Glycolysis (Embden-Meyerhof pathway), glucose => pyruvate (module M00001, complete in this genome)
1) alpha-D-Glucose <=> alpha-D-Glucose 6-phosphate. ATP + alpha-D-Glucose <=> ADP + alpha-D-Glucose 6-phosphate (R01786, EC 2.7.1.2). Catalysed by glucokinase: HUB94_03680, HUB94_21865, HUB94_22830.
2) alpha-D-Glucose 6-phosphate <=> D-Fructose 6-phosphate. Reaction R13199 (HUB94_22340), as in step 9 of module M00004.
3) D-Fructose 6-phosphate <=> D-Fructose 1,6-bisphosphate. ATP + D-Fructose 6-phosphate <=> ADP + D-Fructose 1,6-bisphosphate (R00756, EC 2.7.1.11). Catalysed by 6-phosphofructokinase 1: pfkA (HUB94_11090).
4) D-Fructose 1,6-bisphosphate <=> Glycerone phosphate + D-Glyceraldehyde 3-phosphate (R01068, EC 4.1.2.13). Catalysed by fructose-bisphosphate aldolase, class II: fba (HUB94_28365).
5) Glycerone phosphate <=> D-Glyceraldehyde 3-phosphate. D-Glyceraldehyde 3-phosphate <=> Glycerone phosphate (R01015, EC 5.3.1.1). Catalysed by triosephosphate isomerase (TIM): HUB94_03740.
6) D-Glyceraldehyde 3-phosphate <=> 3-Phospho-D-glyceroyl phosphate. D-Glyceraldehyde 3-phosphate + Orthophosphate + NAD+ <=> 3-Phospho-D-glyceroyl phosphate + NADH + H+ (R01061, EC 1.2.1.12). Catalysed by glyceraldehyde 3-phosphate dehydrogenase (phosphorylating): gap (HUB94_03730).
7) 3-Phospho-D-glyceroyl phosphate <=> 3-Phospho-D-glycerate. ATP + 3-Phospho-D-glycerate <=> ADP + 3-Phospho-D-glyceroyl phosphate (R01512, EC 2.7.2.3). Catalysed by phosphoglycerate kinase: HUB94_03735.
8) 3-Phospho-D-glycerate <=> 2-Phospho-D-glycerate. 2-Phospho-D-glycerate <=> 3-Phospho-D-glycerate (R01518, EC 5.4.2.11, 5.4.2.12). Catalysed by 2,3-bisphosphoglycerate-dependent phosphoglycerate mutase: HUB94_04745, gpmA (HUB94_10255), HUB94_11580; 2,3-bisphosphoglycerate-independent phosphoglycerate mutase: HUB94_03745; 2,3-bisphosphoglycerate-dependent phosphoglycerate mutase: HUB94_21625.
9) 2-Phospho-D-glycerate <=> Phosphoenolpyruvate. 2-Phospho-D-glycerate <=> Phosphoenolpyruvate + H2O (R00658, EC 4.2.1.11). Catalysed by enolase 1/2/3: eno (HUB94_03750).
10) Phosphoenolpyruvate <=> Pyruvate. ATP + Pyruvate <=> ADP + Phosphoenolpyruvate (R00200, EC 2.7.1.40). Catalysed by pyruvate kinase: pyk (HUB94_19825), pyk (HUB94_25440).

## Methionine biosynthesis, aspartate => homoserine => methionine (module M00017, complete in this genome)
1) L-Aspartate <=> 4-Phospho-L-aspartate. ATP + L-Aspartate <=> ADP + 4-Phospho-L-aspartate (R00480, EC 2.7.2.4). Catalysed by aspartate kinase: HUB94_13435, HUB94_16035, dapG (HUB94_18475).
2) 4-Phospho-L-aspartate <=> L-Aspartate 4-semialdehyde. L-Aspartate 4-semialdehyde + Orthophosphate + NADP+ <=> 4-Phospho-L-aspartate + NADPH + H+ (R02291, EC 1.2.1.11). Catalysed by aspartate-semialdehyde dehydrogenase: asd (HUB94_16885).
3) L-Aspartate 4-semialdehyde <=> L-Homoserine. L-Homoserine + NAD+ <=> L-Aspartate 4-semialdehyde + NADH + H+ (R01773, EC 1.1.1.3). Catalysed by homoserine dehydrogenase: HUB94_19380. Alternatively: L-Homoserine + NADP+ <=> L-Aspartate 4-semialdehyde + NADPH + H+ (R01775, EC 1.1.1.3). Catalysed by homoserine dehydrogenase: HUB94_19380.
4) L-Homoserine <=> O-Succinyl-L-homoserine. Succinyl-CoA + L-Homoserine <=> CoA + O-Succinyl-L-homoserine (R01777, EC 2.3.1.46). Catalysed by homoserine O-acetyltransferase/O-succinyltransferase: HUB94_17925; homoserine O-succinyltransferase/O-acetyltransferase: metA (HUB94_21245).
5) O-Succinyl-L-homoserine <=> L-Cystathionine. O-Succinyl-L-homoserine + L-Cysteine <=> L-Cystathionine + Succinate (R03260, EC 2.5.1.48). Catalysed by cystathionine gamma-synthase: HUB94_21240.
6) From the product of step 3: L-Homoserine <=> O-Phospho-L-homoserine. ATP + L-Homoserine <=> ADP + O-Phospho-L-homoserine (R01771, EC 2.7.1.39). Catalysed by homoserine kinase: HUB94_19375; homoserine kinase type II: HUB94_14985, HUB94_20975.
7) O-Phospho-L-homoserine <=> L-Cystathionine. Reaction R13363. No gene is listed for this step.
8) L-Cystathionine <=> L-Homocysteine. L-Cystathionine + H2O <=> L-Homocysteine + Ammonia + Pyruvate (R01286, EC 4.4.1.13). Catalysed by cysteine-S-conjugate beta-lyase: HUB94_21235.
9) L-Homocysteine <=> L-Methionine. 5-Methyltetrahydrofolate + L-Homocysteine <=> Tetrahydrofolate + L-Methionine (R00946, EC 2.1.1.13). Catalysed by 5-methyltetrahydrofolate--homocysteine methyltransferase: metH (HUB94_14730). Alternatively: 5-Methyltetrahydropteroyltri-L-glutamate + L-Homocysteine <=> Tetrahydropteroyltri-L-glutamate + L-Methionine (R04405, EC 2.1.1.14). Catalysed by 5-methyltetrahydropteroyltriglutamate--homocysteine methyltransferase: metE (HUB94_28940).

## Cobalamin biosynthesis, cobyrinate a,c-diamide => cobalamin (module M00122, complete in this genome)
1) Cob(II)yrinate a,c diamide <=> Adenosyl cobyrinate a,c diamide. 2 ATP + 2 Cob(II)yrinate a,c diamide + [Reduced NADPH---hemoprotein reductase] <=> 2 Triphosphate + 2 Adenosyl cobyrinate a,c diamide + [Oxidized NADPH---hemoprotein reductase] (R12184, EC 2.5.1.17). Catalysed by cob(I)alamin adenosyltransferase: HUB94_08390; cob(I)alamin adenosyltransferase: HUB94_04325.
2) Adenosyl cobyrinate a,c diamide <=> Adenosyl cobyrinate hexaamide. Adenosyl cobyrinate a,c diamide + 4 L-Glutamine + 4 ATP + 4 H2O <=> Adenosyl cobyrinate hexaamide + 4 L-Glutamate + 4 Orthophosphate + 4 ADP (R05225, EC 6.3.5.10). Catalysed by adenosylcobyric acid synthase: HUB94_04320.
3) Adenosyl cobyrinate hexaamide <=> Adenosyl cobinamide. ATP + Adenosyl cobyrinate hexaamide + (R)-1-Aminopropan-2-ol <=> ADP + Orthophosphate + Adenosyl cobinamide (R07302, EC 6.3.1.10). Catalysed by adenosylcobinamide-phosphate synthase: cobD (HUB94_18230).
4) Adenosyl cobinamide <=> Adenosyl cobinamide phosphate. Adenosyl cobinamide + ATP <=> Adenosyl cobinamide phosphate + ADP (R05221, EC 2.7.1.156). Catalysed by adenosylcobinamide kinase / adenosylcobinamide-phosphate guanylyltransferase: cobU (HUB94_18235). Alternatively: Adenosyl cobinamide + GTP <=> Adenosyl cobinamide phosphate + GDP (R06558, EC 2.7.1.156). Catalysed by adenosylcobinamide kinase / adenosylcobinamide-phosphate guanylyltransferase: cobU.
- Alternative to steps 3-4: Adenosyl cobyrinate hexaamide <=> Adenosyl cobinamide phosphate. Adenosyl cobyrinate hexaamide + D-1-Aminopropan-2-ol O-phosphate + ATP <=> Adenosyl cobinamide phosphate + ADP + Orthophosphate (R06529, EC 6.3.1.10). Catalysed by adenosylcobinamide-phosphate synthase: cobD.
5) Adenosyl cobinamide phosphate <=> Adenosine-GDP-cobinamide. Adenosyl cobinamide phosphate + GTP <=> Adenosine-GDP-cobinamide + Diphosphate (R05222, EC 2.7.7.62). Catalysed by adenosylcobinamide kinase / adenosylcobinamide-phosphate guanylyltransferase: cobU.
6) New starting compound: Dimethylbenzimidazole <=> N1-(5-Phospho-alpha-D-ribosyl)-5,6-dimethylbenzimidazole. Nicotinate D-ribonucleotide + Dimethylbenzimidazole <=> Nicotinate + N1-(5-Phospho-alpha-D-ribosyl)-5,6-dimethylbenzimidazole + H+ (R04148, EC 2.4.2.21). Catalysed by nicotinate-nucleotide--dimethylbenzimidazole phosphoribosyltransferase: cobT (HUB94_18240).
7) N1-(5-Phospho-alpha-D-ribosyl)-5,6-dimethylbenzimidazole <=> alpha-Ribazole. N1-(5-Phospho-alpha-D-ribosyl)-5,6-dimethylbenzimidazole + H2O <=> alpha-Ribazole + Orthophosphate (R04594, EC 3.1.3.73). Catalysed by alpha-ribazole phosphatase: HUB94_17310.
8) Adenosine-GDP-cobinamide + alpha-Ribazole <=> Cobamide coenzyme. Cobamide coenzyme + GMP <=> Adenosine-GDP-cobinamide + alpha-Ribazole (R05223, EC 2.7.8.26). Catalysed by adenosylcobinamide-GDP ribazoletransferase: cobS (HUB94_18225).

## Riboflavin biosynthesis, plants and bacteria, GTP => riboflavin/FMN/FAD (module M00125, complete in this genome)
1) GTP <=> 2,5-Diamino-6-(5-phospho-D-ribosylamino)pyrimidin-4(3H)-one. GTP + 4 H2O <=> Formate + 2,5-Diamino-6-(5-phospho-D-ribosylamino)pyrimidin-4(3H)-one + 2 Orthophosphate (R00425, EC 3.5.4.25). Catalysed by GTP cyclohydrolase II: HUB94_07295; 3,4-dihydroxy 2-butanone 4-phosphate synthase / GTP cyclohydrolase II: HUB94_13755.
2) 2,5-Diamino-6-(5-phospho-D-ribosylamino)pyrimidin-4(3H)-one <=> 5-Amino-6-(5'-phosphoribosylamino)uracil. 2,5-Diamino-6-(5-phospho-D-ribosylamino)pyrimidin-4(3H)-one + H2O <=> 5-Amino-6-(5'-phosphoribosylamino)uracil + Ammonia (R03459, EC 3.5.4.26). Catalysed by diaminohydroxyphosphoribosylaminopyrimidine deaminase / 5-amino-6-(5-phosphoribosylamino)uracil reductase: ribD (HUB94_13745).
3) 5-Amino-6-(5'-phosphoribosylamino)uracil <=> 5-Amino-6-(5'-phospho-D-ribitylamino)uracil. 5-Amino-6-(5'-phospho-D-ribitylamino)uracil + NADP+ <=> 5-Amino-6-(5'-phosphoribosylamino)uracil + NADPH + H+ (R03458, EC 1.1.1.193). Catalysed by diaminohydroxyphosphoribosylaminopyrimidine deaminase / 5-amino-6-(5-phosphoribosylamino)uracil reductase: ribD.
4) 5-Amino-6-(5'-phospho-D-ribitylamino)uracil <=> 5-Amino-6-(1-D-ribitylamino)uracil. 5-Amino-6-(5'-phospho-D-ribitylamino)uracil + H2O <=> 5-Amino-6-(1-D-ribitylamino)uracil + Orthophosphate (R07280, EC 3.1.3.104). Catalysed by 5-amino-6-(5-phospho-D-ribitylamino)uracil phosphatase: HUB94_21595.
5) New starting compound: D-Ribulose 5-phosphate <=> L-3,4-Dihydroxybutan-2-one 4-phosphate. D-Ribulose 5-phosphate <=> L-3,4-Dihydroxybutan-2-one 4-phosphate + Formate (R07281, EC 4.1.99.12). Catalysed by 3,4-dihydroxy 2-butanone 4-phosphate synthase / GTP cyclohydrolase II: HUB94_13755.
6) 5-Amino-6-(1-D-ribitylamino)uracil + L-3,4-Dihydroxybutan-2-one 4-phosphate <=> 6,7-Dimethyl-8-(D-ribityl)lumazine. 5-Amino-6-(1-D-ribitylamino)uracil + L-3,4-Dihydroxybutan-2-one 4-phosphate <=> 6,7-Dimethyl-8-(D-ribityl)lumazine + 2 H2O + Orthophosphate (R04457, EC 2.5.1.78). Catalysed by 6,7-dimethyl-8-ribityllumazine synthase: HUB94_13760.
7) 6,7-Dimethyl-8-(D-ribityl)lumazine <=> Riboflavin. 2 6,7-Dimethyl-8-(D-ribityl)lumazine <=> Riboflavin + 5-Amino-6-(1-D-ribitylamino)uracil (R00066, EC 2.5.1.9). Catalysed by riboflavin synthase: ribE (HUB94_13750).
8) Riboflavin <=> FMN. ATP + Riboflavin <=> ADP + FMN (R00549, EC 2.7.1.26). Catalysed by riboflavin kinase / FMN adenylyltransferase: HUB94_18515.
9) FMN <=> FAD. ATP + FMN <=> Diphosphate + FAD (R00161, EC 2.7.7.2). Catalysed by riboflavin kinase / FMN adenylyltransferase: HUB94_18515.

## Methionine salvage pathway (module M00034, complete in this genome)
1) L-Methionine <=> S-Adenosyl-L-methionine. Orthophosphate + Diphosphate + S-Adenosyl-L-methionine <=> ATP + L-Methionine + H2O (R00177, EC 2.5.1.6). Catalysed by S-adenosylmethionine synthetase: HUB94_27095.
2) S-Adenosyl-L-methionine <=> S-Adenosylmethioninamine. S-Adenosyl-L-methionine + H+ <=> S-Adenosylmethioninamine + CO2 (R00178, EC 4.1.1.50). Catalysed by S-adenosylmethionine decarboxylase: speD (HUB94_06805).
3) S-Adenosylmethioninamine <=> 5'-Methylthioadenosine. S-Adenosylmethioninamine + Putrescine <=> 5'-Methylthioadenosine + Spermidine (R01920, EC 2.5.1.16). Catalysed by spermidine synthase: speE (HUB94_03445), HUB94_07225, speE (HUB94_28155).
4) 5'-Methylthioadenosine <=> 5-Methylthio-D-ribose. Reaction R01401. No gene is listed for this step.
5) 5-Methylthio-D-ribose <=> S-Methyl-5-thio-D-ribose 1-phosphate. Reaction R04143. No gene is listed for this step.
- Alternative to steps 4-5: 5'-Methylthioadenosine <=> S-Methyl-5-thio-D-ribose 1-phosphate. 5'-Methylthioadenosine + Orthophosphate <=> Adenine + S-Methyl-5-thio-D-ribose 1-phosphate (R01402, EC 2.4.2.28). Catalysed by purine-nucleoside/S-methyl-5'-thioadenosine phosphorylase / adenosine deaminase: pgeF (HUB94_01315).
6) S-Methyl-5-thio-D-ribose 1-phosphate <=> S-Methyl-5-thio-D-ribulose 1-phosphate (R04420, EC 5.3.1.23). Catalysed by methylthioribose-1-phosphate isomerase: mtnA (HUB94_20665).
7) S-Methyl-5-thio-D-ribulose 1-phosphate <=> 2,3-Diketo-5-methylthiopentyl-1-phosphate. S-Methyl-5-thio-D-ribulose 1-phosphate <=> 2,3-Diketo-5-methylthiopentyl-1-phosphate + H2O (R07392, EC 4.2.1.109). Catalysed by methylthioribulose-1-phosphate dehydratase: mtnB (HUB94_14285).
8) 2,3-Diketo-5-methylthiopentyl-1-phosphate <=> 2-Hydroxy-3-keto-5-methylthiopentenyl-1-phosphate (R07393, EC 5.3.2.5). Catalysed by 2,3-diketo-5-methylthiopentyl-1-phosphate enolase: HUB94_14295.
9) 2-Hydroxy-3-keto-5-methylthiopentenyl-1-phosphate <=> 1,2-Dihydroxy-5-(methylthio)pent-1-en-3-one. 2-Hydroxy-3-keto-5-methylthiopentenyl-1-phosphate + H2O <=> 1,2-Dihydroxy-5-(methylthio)pent-1-en-3-one + Orthophosphate (R07394, EC 3.1.3.87). Catalysed by 2-hydroxy-3-keto-5-methylthiopentenyl-1-phosphate phosphatase: HUB94_14290.
10) 1,2-Dihydroxy-5-(methylthio)pent-1-en-3-one <=> 4-Methylthio-2-oxobutanoic acid. 1,2-Dihydroxy-5-(methylthio)pent-1-en-3-one + Oxygen <=> 4-Methylthio-2-oxobutanoic acid + Formate (R07364, EC 1.13.11.54). Catalysed by 1,2-dihydroxy-3-keto-5-methylthiopentene dioxygenase: HUB94_14725.
11) 4-Methylthio-2-oxobutanoic acid => L-Methionine. L-Glutamine + 4-Methylthio-2-oxobutanoic acid <=> 2-Oxoglutaramate + L-Methionine (R12507, EC 2.6.1.117). Catalysed by L-glutamine---4-(methylsulfanyl)-2-oxobutanoate aminotransferase: HUB94_14315.

## C5 isoprenoid biosynthesis, non-mevalonate pathway (module M00096, complete in this genome)
1) D-Glyceraldehyde 3-phosphate + Pyruvate <=> 1-Deoxy-D-xylulose 5-phosphate. Pyruvate + D-Glyceraldehyde 3-phosphate <=> 1-Deoxy-D-xylulose 5-phosphate + CO2 (R05636, EC 2.2.1.7). Catalysed by 1-deoxy-D-xylulose-5-phosphate synthase: HUB94_13560.
2) 1-Deoxy-D-xylulose 5-phosphate <=> 2-C-Methyl-D-erythritol 4-phosphate. 2-C-Methyl-D-erythritol 4-phosphate + NADP+ <=> 1-Deoxy-D-xylulose 5-phosphate + NADPH + H+ (R05688, EC 1.1.1.267). Catalysed by 1-deoxy-D-xylulose-5-phosphate reductoisomerase: HUB94_18575.
3) 2-C-Methyl-D-erythritol 4-phosphate <=> 4-(Cytidine 5'-diphospho)-2-C-methyl-D-erythritol. 2-C-Methyl-D-erythritol 4-phosphate + CTP <=> 4-(Cytidine 5'-diphospho)-2-C-methyl-D-erythritol + Diphosphate (R05633, EC 2.7.7.60). Catalysed by 2-C-methyl-D-erythritol 4-phosphate cytidylyltransferase: ispD (HUB94_26540), HUB94_26930.
4) 4-(Cytidine 5'-diphospho)-2-C-methyl-D-erythritol <=> 2-Phospho-4-(cytidine 5'-diphospho)-2-C-methyl-D-erythritol. 4-(Cytidine 5'-diphospho)-2-C-methyl-D-erythritol + ATP <=> 2-Phospho-4-(cytidine 5'-diphospho)-2-C-methyl-D-erythritol + ADP (R05634, EC 2.7.1.148). Catalysed by 4-diphosphocytidyl-2-C-methyl-D-erythritol kinase: HUB94_29665.
5) 2-Phospho-4-(cytidine 5'-diphospho)-2-C-methyl-D-erythritol <=> 2-C-Methyl-D-erythritol 2,4-cyclodiphosphate. 2-Phospho-4-(cytidine 5'-diphospho)-2-C-methyl-D-erythritol <=> 2-C-Methyl-D-erythritol 2,4-cyclodiphosphate + CMP (R05637, EC 4.6.1.12). Catalysed by 2-C-methyl-D-erythritol 2,4-cyclodiphosphate synthase: HUB94_26535.
6) 2-C-Methyl-D-erythritol 2,4-cyclodiphosphate <=> 1-Hydroxy-2-methyl-2-butenyl 4-diphosphate. 2-C-Methyl-D-erythritol 2,4-cyclodiphosphate + 2 Reduced ferredoxin <=> 1-Hydroxy-2-methyl-2-butenyl 4-diphosphate + H2O + 2 Oxidized ferredoxin (R08689, EC 1.17.7.1). Catalysed by (E)-4-hydroxy-3-methylbut-2-enyl-diphosphate synthase: ispG (HUB94_19595). Alternatively: 1-Hydroxy-2-methyl-2-butenyl 4-diphosphate + H2O + Oxidized flavodoxin <=> 2-C-Methyl-D-erythritol 2,4-cyclodiphosphate + Reduced flavodoxin (R10859, EC 1.17.7.3). Catalysed by (E)-4-hydroxy-3-methylbut-2-enyl-diphosphate synthase: ispG.
7) 1-Hydroxy-2-methyl-2-butenyl 4-diphosphate <=> Isopentenyl diphosphate. 1-Hydroxy-2-methyl-2-butenyl 4-diphosphate + 2 Reduced ferredoxin + 2 H+ <=> Isopentenyl diphosphate + 2 Oxidized ferredoxin + H2O (R05884, EC 1.17.7.4). Catalysed by 4-hydroxy-3-methylbut-2-en-1-yl diphosphate reductase: HUB94_21160.
8) Isopentenyl diphosphate <=> Dimethylallyl diphosphate (R01123, EC 5.3.3.2). Catalysed by isopentenyl-diphosphate Delta-isomerase: HUB94_19760.

## Heme biosynthesis, bacteria, glutamyl-tRNA => coproporphyrin III => heme (module M00926, complete in this genome)
1) L-Glutamyl-tRNA(Glu) <=> (S)-4-Amino-5-oxopentanoate. L-Glutamyl-tRNA(Glu) + NADPH + H+ <=> (S)-4-Amino-5-oxopentanoate + tRNA(Glu) + NADP+ (R04109, EC 1.2.1.70). Catalysed by glutamyl-tRNA reductase: HUB94_19575.
2) (S)-4-Amino-5-oxopentanoate <=> 5-Aminolevulinate. 5-Aminolevulinate <=> (S)-4-Amino-5-oxopentanoate (R02272, EC 5.4.3.8). Catalysed by glutamate-1-semialdehyde 2,1-aminomutase: HUB94_06005, HUB94_10670, hemL (HUB94_19545).
3) 5-Aminolevulinate <=> Porphobilinogen. 2 5-Aminolevulinate <=> Porphobilinogen + 2 H2O (R00036, EC 4.2.1.24). Catalysed by porphobilinogen synthase: hemB (HUB94_19550).
4) Porphobilinogen <=> Hydroxymethylbilane. 4 Porphobilinogen + H2O <=> Hydroxymethylbilane + 4 Ammonia (R00084, EC 2.5.1.61). Catalysed by hydroxymethylbilane synthase: hemC (HUB94_19560).
5) Hydroxymethylbilane <=> Uroporphyrinogen III. Hydroxymethylbilane <=> Uroporphyrinogen III + H2O (R03165, EC 4.2.1.75). Catalysed by uroporphyrinogen-III synthase: HUB94_27530; uroporphyrinogen III methyltransferase / synthase: cobA (HUB94_19555).
6) Uroporphyrinogen III <=> Coproporphyrinogen III. Uroporphyrinogen III <=> Coproporphyrinogen III + 4 CO2 (R03197, EC 4.1.1.37). Catalysed by uroporphyrinogen decarboxylase: hemE (HUB94_10970).
7) Coproporphyrinogen III <=> Coproporphyrin III. Coproporphyrinogen III + 3 Oxygen <=> Coproporphyrin III + 3 Hydrogen peroxide (R04178, EC 1.3.3.15). Catalysed by protoporphyrinogen/coproporphyrinogen III oxidase: hemG (HUB94_17205).
8) Coproporphyrin III <=> Fe-coproporphyrin III. Fe-coproporphyrin III + 2 H+ <=> Coproporphyrin III + Fe2+ (R11329, EC 4.99.1.9). Catalysed by protoporphyrin/coproporphyrin ferrochelatase: HUB94_10975.
9) Fe-coproporphyrin III <=> Heme. Fe-coproporphyrin III + 2 Hydrogen peroxide <=> Heme + 2 CO2 + 4 H2O (R11522, EC 1.3.98.5). Catalysed by hydrogen peroxide-dependent heme synthase: HUB94_21425.

## Lysine biosynthesis, DAP aminotransferase pathway, aspartate => lysine (module M00527, complete in this genome)
1) L-Aspartate <=> 4-Phospho-L-aspartate. Reaction R00480 (HUB94_13435, HUB94_16035, dapG), as in step 1 of module M00017.
2) 4-Phospho-L-aspartate <=> L-Aspartate 4-semialdehyde. Reaction R02291 (asd), as in step 2 of module M00017.
3) L-Aspartate 4-semialdehyde <=> (2S,4S)-4-Hydroxy-2,3,4,5-tetrahydrodipicolinate. L-Aspartate 4-semialdehyde + Pyruvate <=> (2S,4S)-4-Hydroxy-2,3,4,5-tetrahydrodipicolinate + H2O (R10147, EC 4.3.3.7). Catalysed by 4-hydroxy-tetrahydrodipicolinate synthase: dapA (HUB94_05935), HUB94_15970, HUB94_16440, dapA (HUB94_18470).
4) (2S,4S)-4-Hydroxy-2,3,4,5-tetrahydrodipicolinate <=> 2,3,4,5-Tetrahydrodipicolinate. 2,3,4,5-Tetrahydrodipicolinate + NAD+ + H2O <=> (2S,4S)-4-Hydroxy-2,3,4,5-tetrahydrodipicolinate + NADH + H+ (R04198, EC 1.17.1.8). Catalysed by 4-hydroxy-tetrahydrodipicolinate reductase: HUB94_14180. Alternatively: 2,3,4,5-Tetrahydrodipicolinate + NADP+ + H2O <=> (2S,4S)-4-Hydroxy-2,3,4,5-tetrahydrodipicolinate + NADPH + H+ (R04199, EC 1.17.1.8). Catalysed by 4-hydroxy-tetrahydrodipicolinate reductase: HUB94_14180.
5) 2,3,4,5-Tetrahydrodipicolinate <=> LL-2,6-Diaminoheptanedioate. LL-2,6-Diaminoheptanedioate + 2-Oxoglutarate <=> 2,3,4,5-Tetrahydrodipicolinate + L-Glutamate + H2O (R07613, EC 2.6.1.83). Catalysed by LL-diaminopimelate aminotransferase: HUB94_01260, HUB94_15980.
6) LL-2,6-Diaminoheptanedioate <=> meso-2,6-Diaminoheptanedioate (R02735, EC 5.1.1.7). Catalysed by diaminopimelate epimerase: HUB94_00640.
7) meso-2,6-Diaminoheptanedioate <=> L-Lysine. meso-2,6-Diaminoheptanedioate <=> L-Lysine + CO2 (R00451, EC 4.1.1.20). Catalysed by diaminopimelate decarboxylase: HUB94_01000, lysA (HUB94_13735).

## Deoxyribonucleotide biosynthesis, ADP/GDP/CDP/UDP => dATP/dGTP/dCTP/dUTP (module M00053, complete in this genome)
1) ADP <=> dADP. dADP + Thioredoxin disulfide + H2O <=> Thioredoxin + ADP (R02017, EC 1.17.4.1). Catalysed by ribonucleoside-diphosphate reductase alpha chain: nrdE (HUB94_06060), HUB94_12870; ribonucleoside-diphosphate reductase beta chain: nrdF (HUB94_06065).
2) dADP <=> dATP. ATP + dADP <=> ADP + dATP (R01137, EC 2.7.4.6). Catalysed by nucleoside-diphosphate kinase: ndk (HUB94_14035), ndk (HUB94_22585).
3) New starting compound: GDP <=> dGDP. dGDP + Thioredoxin disulfide + H2O <=> GDP + Thioredoxin (R02019, EC 1.17.4.1). Catalysed by ribonucleoside-diphosphate reductase alpha chain: nrdE, HUB94_12870; ribonucleoside-diphosphate reductase beta chain: nrdF.
4) dGDP <=> dGTP. ATP + dGDP <=> ADP + dGTP (R01857, EC 2.7.4.6). Catalysed by nucleoside-diphosphate kinase: ndk.
5) New starting compound: CDP <=> dCDP. dCDP + Thioredoxin disulfide + H2O <=> Thioredoxin + CDP (R02024, EC 1.17.4.1). Catalysed by ribonucleoside-diphosphate reductase alpha chain: nrdE, HUB94_12870; ribonucleoside-diphosphate reductase beta chain: nrdF.
6) dCDP <=> dCTP. ATP + dCDP <=> ADP + dCTP (R02326, EC 2.7.4.6). Catalysed by nucleoside-diphosphate kinase: ndk.
7) New starting compound: UDP <=> dUDP. dUDP + Thioredoxin disulfide + H2O <=> Thioredoxin + UDP (R02018, EC 1.17.4.1). Catalysed by ribonucleoside-diphosphate reductase alpha chain: nrdE, HUB94_12870; ribonucleoside-diphosphate reductase beta chain: nrdF.
8) dUDP <=> dUTP. ATP + dUDP <=> ADP + dUTP (R02331, EC 2.7.4.6). Catalysed by nucleoside-diphosphate kinase: ndk.

## PreQ1 biosynthesis, GTP => 7-Aminomethyl-7-deazaguanine (module M00988, complete in this genome)
1) GTP <=> Formamidopyrimidine nucleoside triphosphate. Reaction R00428 (folE), as in step 1 of module M00126.
2) Formamidopyrimidine nucleoside triphosphate <=> 2,5-Diaminopyrimidine nucleoside triphosphate. Reaction R05046 (folE), as in step 2 of module M00126.
3) 2,5-Diaminopyrimidine nucleoside triphosphate <=> 2,5-Diamino-6-(5'-triphosphoryl-3',4'-trihydroxy-2'-oxopentyl)-amino-4-oxopyrimidine. Reaction R05048 (folE), as in step 3 of module M00126.
4) 2,5-Diamino-6-(5'-triphosphoryl-3',4'-trihydroxy-2'-oxopentyl)-amino-4-oxopyrimidine <=> 7,8-Dihydroneopterin 3'-triphosphate. Reaction R04639 (folE), as in step 4 of module M00126.
5) 7,8-Dihydroneopterin 3'-triphosphate <=> 6-Carboxy-5,6,7,8-tetrahydropterin. 7,8-Dihydroneopterin 3'-triphosphate + H2O <=> 6-Carboxy-5,6,7,8-tetrahydropterin + Acetaldehyde + Triphosphate (R09959, EC 4.1.2.50). Catalysed by 6-pyruvoyltetrahydropterin/6-carboxytetrahydropterin synthase: queD (HUB94_12750).
6) 6-Carboxy-5,6,7,8-tetrahydropterin <=> 7-Carboxy-7-carbaguanine. 6-Carboxy-5,6,7,8-tetrahydropterin <=> 7-Carboxy-7-carbaguanine + Ammonia (R10002, EC 4.3.99.3). Catalysed by 7-carboxy-7-deazaguanine synthase: HUB94_12755.
7) 7-Carboxy-7-carbaguanine <=> 7-Cyano-7-carbaguanine. 2 ATP + Ammonia + 7-Carboxy-7-carbaguanine <=> 2 AMP + 2 Diphosphate + 7-Cyano-7-carbaguanine (R09978, EC 6.3.4.20). Catalysed by 7-cyano-7-deazaguanine synthase: queC (HUB94_12760).
8) 7-Cyano-7-carbaguanine <=> 7-Aminomethyl-7-carbaguanine. 7-Aminomethyl-7-carbaguanine + 2 NADP+ <=> 7-Cyano-7-carbaguanine + 2 NADPH + 2 H+ (R07605, EC 1.7.1.13). Catalysed by 7-cyano-7-deazaguanine reductase: queF (HUB94_25225).

## Methylcitrate cycle (module M00982, complete in this genome)
1) Oxaloacetate + Propanoyl-CoA <=> 2-Methylcitrate. 2-Methylcitrate + CoA <=> Propanoyl-CoA + Oxaloacetate + H2O (R00931, EC 2.3.3.5). Catalysed by 2-methylcitrate synthase: citZ, HUB94_17450.
2) 2-Methylcitrate <=> 2-Methyl-trans-aconitate. Reaction R11263. No gene is listed for this step.
3) 2-Methyl-trans-aconitate <=> (Z)-But-2-ene-1,2,3-tricarboxylate. Reaction R11264. No gene is listed for this step.
- Alternative to steps 2-3: 2-Methylcitrate <=> (Z)-But-2-ene-1,2,3-tricarboxylate. 2-Methylcitrate <=> (Z)-But-2-ene-1,2,3-tricarboxylate + H2O (R04424, EC 4.2.1.79). Catalysed by 2-methylcitrate dehydratase: HUB94_17445.
4) (Z)-But-2-ene-1,2,3-tricarboxylate <=> (2S,3R)-3-Hydroxybutane-1,2,3-tricarboxylate. (2S,3R)-3-Hydroxybutane-1,2,3-tricarboxylate <=> (Z)-But-2-ene-1,2,3-tricarboxylate + H2O (R04425, EC 4.2.1.99). Catalysed by aconitate hydratase A / 2-methylisocitrate dehydratase: acnA.
5) (2S,3R)-3-Hydroxybutane-1,2,3-tricarboxylate <=> Succinate. (2S,3R)-3-Hydroxybutane-1,2,3-tricarboxylate <=> Pyruvate + Succinate (R00409, EC 4.1.3.30). Catalysed by methylisocitrate lyase: prpB (HUB94_17455).
6) Succinate <=> Fumarate. Reaction R02164 (sdhA, sdhB, HUB94_21325), as in step 8 of module M00009.
7) Fumarate <=> (S)-Malate. Reaction R01082 (HUB94_09745, fumC), as in step 9 of module M00009.
8) (S)-Malate <=> Oxaloacetate. Reaction R00342 (mdh), as in step 10 of module M00009. Alternatively: Reaction R00361 (HUB94_25570), as in step 10 of module M00009.

## Shikimate pathway, phosphoenolpyruvate + erythrose-4P => chorismate (module M00022, complete in this genome)
1) Phosphoenolpyruvate + D-Erythrose 4-phosphate <=> 2-Dehydro-3-deoxy-D-arabino-heptonate 7-phosphate. Phosphoenolpyruvate + D-Erythrose 4-phosphate + H2O <=> 2-Dehydro-3-deoxy-D-arabino-heptonate 7-phosphate + Orthophosphate (R01826, EC 2.5.1.54). Catalysed by 3-deoxy-7-phosphoheptulonate synthase: aroF (HUB94_21150).
2) 2-Dehydro-3-deoxy-D-arabino-heptonate 7-phosphate <=> 3-Dehydroquinate. 2-Dehydro-3-deoxy-D-arabino-heptonate 7-phosphate <=> 3-Dehydroquinate + Orthophosphate (R03083, EC 4.2.3.4). Catalysed by 3-dehydroquinate synthase: aroB (HUB94_14050).
3) 3-Dehydroquinate <=> 3-Dehydroshikimate. 3-Dehydroquinate <=> 3-Dehydroshikimate + H2O (R03084, EC 4.2.1.10). Catalysed by 3-dehydroquinate dehydratase II: aroQ (HUB94_13420).
4) 3-Dehydroshikimate <=> Shikimate. Shikimate + NADP+ <=> 3-Dehydroshikimate + NADPH + H+ (R02413, EC 1.1.1.25). Catalysed by shikimate dehydrogenase: aroE (HUB94_01980).
5) Shikimate <=> Shikimate 3-phosphate. ATP + Shikimate <=> ADP + Shikimate 3-phosphate (R02412, EC 2.7.1.71). Catalysed by shikimate kinase: HUB94_00905, HUB94_11500.
6) Shikimate 3-phosphate <=> 5-O-(1-Carboxyvinyl)-3-phosphoshikimate. Phosphoenolpyruvate + Shikimate 3-phosphate <=> Orthophosphate + 5-O-(1-Carboxyvinyl)-3-phosphoshikimate (R03460, EC 2.5.1.19). Catalysed by 3-phosphoshikimate 1-carboxyvinyltransferase: aroA (HUB94_00900).
7) 5-O-(1-Carboxyvinyl)-3-phosphoshikimate <=> Chorismate. 5-O-(1-Carboxyvinyl)-3-phosphoshikimate <=> Chorismate + Orthophosphate (R01714, EC 4.2.3.5). Catalysed by chorismate synthase: aroC (HUB94_03060).

## UDP-MurNAc biosynthesis, Fru-6P => UDP-MurNAc (module M00995, complete in this genome)
1) D-Fructose 6-phosphate <=> D-Glucosamine 6-phosphate. L-Glutamine + D-Fructose 6-phosphate <=> L-Glutamate + D-Glucosamine 6-phosphate (R00768, EC 2.6.1.16). Catalysed by glutamine---fructose-6-phosphate transaminase (isomerizing): glmS (HUB94_26040).
2) D-Glucosamine 6-phosphate <=> alpha-D-Glucosamine 1-phosphate. alpha-D-Glucosamine 1-phosphate <=> D-Glucosamine 6-phosphate (R02060, EC 5.4.2.10). Catalysed by phosphoglucosamine mutase: HUB94_26045.
3) alpha-D-Glucosamine 1-phosphate <=> N-Acetyl-alpha-D-glucosamine 1-phosphate. Acetyl-CoA + alpha-D-Glucosamine 1-phosphate <=> CoA + N-Acetyl-alpha-D-glucosamine 1-phosphate (R05332, EC 2.3.1.157). Catalysed by bifunctional UDP-N-acetylglucosamine pyrophosphorylase / glucosamine-1-phosphate N-acetyltransferase: glmU (HUB94_29685).
4) N-Acetyl-alpha-D-glucosamine 1-phosphate <=> UDP-N-acetyl-alpha-D-glucosamine. UTP + N-Acetyl-alpha-D-glucosamine 1-phosphate <=> Diphosphate + UDP-N-acetyl-alpha-D-glucosamine (R00416, EC 2.7.7.23). Catalysed by bifunctional UDP-N-acetylglucosamine pyrophosphorylase / glucosamine-1-phosphate N-acetyltransferase: glmU.
